Ubiquinone and other terpenoid-quinone biosynthesis in Actinomyces sp ph3
Subsystem of AGORA2 Actinomyces sp ph3, a genome-scale metabolic model of Actinomyces sp ph3, version 2.01. It holds 17 reactions and 7 genes.

- 4-hydroxybenzoate + all-trans-Octaprenyl diphosphate -> 3-Octaprenyl-4-hydroxybenzoate + Diphosphate in the cytosol. Hydroxybenzoate octaprenyltransferase (EC 2.5.1.39), no gene assigned.
- 3-Octaprenyl-4-hydroxybenzoate + H+ -> 2-Octaprenylphenol + CO2 in the cytosol. Octaprenyl-hydroxybenzoate decarboxylase (EC 4.1.1.-), no gene assigned.
- 2-Octaprenylphenol + 2 ATP + 3 H2O + NAD+ -> 2-Octaprenyl-6-hydroxyphenol + 2 ADP + 3 H+ + NADH + 2 phosphate in the cytosol. 2-Octaprenylphenol hydroxylase (anaerobic), no gene assigned.
- 2-Octaprenyl-6-hydroxyphenol + S-Adenosyl-L-methionine -> 2-Octaprenyl-6-methoxyphenol + S-Adenosyl-L-homocysteine + H+ in the cytosol. 2-octaprenyl-6-hydroxyphenol methylase (EC 2.1.1.222, 2.1.1.64), no gene assigned.
- 2-Octaprenyl-6-methoxyphenol + 2 ATP + 3 H2O + NAD+ -> 2-Octaprenyl-6-methoxy-1,4-benzoquinol + 2 ADP + 3 H+ + NADH + 2 phosphate in the cytosol. 2-octaprenyl-6-methoxyphenol hydroxylase (anaerobic) (EC 1.14.13.-), no gene assigned.
- 2-Octaprenyl-6-methoxy-1,4-benzoquinol + S-Adenosyl-L-methionine -> 2-Octaprenyl-3-methyl-6-methoxy- 1,4-benzoquinol + S-Adenosyl-L-homocysteine + H+ in the cytosol. 2-Octaprenyl-6-methoxy-benzoquinol methylase (EC 2.1.1.201), no gene assigned.
- 2-Octaprenyl-3-methyl-6-methoxy- 1,4-benzoquinol + 2 ATP + 3 H2O + NAD+ -> 2-Octaprenyl-3-methyl-5-hydroxy-6-methoxy-1,4-benzoquinol + 2 ADP + 3 H+ + NADH + 2 phosphate in the cytosol. 2-Octaprenyl-3-methyl-6-methoxy-1,4-benzoquinol hydroxylase (anaerobic) (EC 1.14.13.-), no gene assigned.
- 2-Octaprenyl-3-methyl-5-hydroxy-6-methoxy-1,4-benzoquinol + S-Adenosyl-L-methionine -> S-Adenosyl-L-homocysteine + H+ + Ubiquinol-8 in the cytosol. 3-Dimethylubiquinonol 3-methyltransferase (EC 2.1.1.64), no gene assigned.
- chorismate <-> Isochorismate in the cytosol. isochorismate synthase (EC 5.4.99.6), encoded by HGAS_RS05965 or HGAS_RS05965.
- 2-Oxoglutarate + H+ + Isochorismate -> 2-Succinyl-5-enolpyruvyl-6-hydroxy-3-cyclohexene-1-carboxylate + CO2 in the cytosol. 2-succinyl-5-enolpyruvyl-6-hydroxy-3-cyclohexene-1-carboxylic-acid synthase (EC 2.2.1.9), encoded by HGAS_RS05955.
- 2-Succinyl-5-enolpyruvyl-6-hydroxy-3-cyclohexene-1-carboxylate -> 2-Succinyl-6-hydroxy-2,4-cyclohexadiene-1-carboxylate + Pyruvate in the cytosol. 2-succinyl-6-hydroxy-2,4-cyclohexadiene-1-carboxylate synthase (EC 4.2.99.20), no gene assigned.
- 2-Succinyl-6-hydroxy-2,4-cyclohexadiene-1-carboxylate -> H2O + o-Succinylbenzoate in the cytosol. O-succinylbenzoate-CoA synthase (EC 4.2.1.-), encoded by HGAS_RS05950.
- ATP + CoA + o-Succinylbenzoate -> AMP + Diphosphate + O-Succinylbenzoyl-CoA in the cytosol. o-succinylbenzoate-CoA ligase (EC 6.2.1.26), encoded by HGAS_RS05865.
- H+ + O-Succinylbenzoyl-CoA -> 1,4-Dihydroxy-2-naphthoyl-CoA + H2O in the cytosol. 1,4-dihydroxy-2-naphthoyl-CoA synthase, encoded by HGAS_RS05895.
- O-Succinylbenzoyl-CoA -> CoA + 1,4-Dihydroxy-2-naphthoate in the cytosol. naphthoate synthase (EC 4.1.3.36), encoded by HGAS_RS05895.
- 1,4-Dihydroxy-2-naphthoate + H+ + all-trans-Octaprenyl diphosphate -> 2-Demethylmenaquinol 8 + CO2 + Diphosphate in the cytosol. 1,4-dihydroxy-2-naphthoate octaprenyltransferase (EC 2.5.1.74), encoded by HGAS_RS05860.
- 2-Demethylmenaquinol 8 + S-Adenosyl-L-methionine -> S-Adenosyl-L-homocysteine + H+ + Menaquinol 8 in the cytosol. S-adenosylmethione:2-demthylmenaquinole methyltransferase (menaquinone 8) (EC 2.1.1.163), encoded by HGAS_RS05970.

Genes: HGAS_RS05970, HGAS_RS05860, HGAS_RS05895, HGAS_RS05965, HGAS_RS05955, HGAS_RS05865, HGAS_RS05950